Lactobacillus oryzae JCM 18671 (Tjmoutinho/Lactobacillus): Reactions with no subsystem (part 2 of 2)
Organism: Secundilactobacillus oryzae JCM 18671
233 reactions and 233 genes.

- UTP + D-fructose-6-phosphate ⇌ UDP + H+ + D-fructose-1,6-bisphosphate in the cytosol. UTP:D-fructose-6-phosphate 1-phosphotransferase (EC 2.7.1.11), encoded by 1291743_._4_._peg_._1609 or 1291743_._4_._peg_._1610 or 1291743_._4_._peg_._446.
- ADP + D-fructose-6-phosphate ⇌ AMP + 2 H+ + D-fructose-1,6-bisphosphate in the cytosol. ADP:D-fructose-6-phosphate 1-phosphotransferase (EC 2.7.1.146), encoded by 1291743_._4_._peg_._1083 or 1291743_._4_._peg_._1275.
- CTP + D-fructose-6-phosphate ⇌ H+ + CDP + D-fructose-1,6-bisphosphate in the cytosol. CTP:D-fructose-6-phosphate 1-phosphotransferase (EC 2.7.1.11), encoded by 1291743_._4_._peg_._1609 or 1291743_._4_._peg_._1610 or 1291743_._4_._peg_._446.
- D-glucose-6-phosphate ⇌ D-fructose-6-phosphate in the cytosol. D-glucose-6-phosphate aldose-ketose-isomerase (EC 5.3.1.9), encoded by 1291743_._4_._peg_._2478.
- H2O + Maltoheptaose ⇌ D-Glucose + Maltohexaose in the cytosol. Maltodextrin glucosidase (maltoheptaose), encoded by 1291743_._4_._peg_._1314 or 1291743_._4_._peg_._1315.
- → RNA transcription in the cytosol. RNA transcription, encoded by (1291743_._4_._peg_._1622 or 1291743_._4_._peg_._1623) and (1291743_._4_._peg_._1624 or 1291743_._4_._peg_._1625) and (1291743_._4_._peg_._1656 or 1291743_._4_._peg_._1657) and (1291743_._4_._peg_._186 or 1291743_._4_._peg_._187) and (1291743_._4_._peg_._2285 or 1291743_._4_._peg_._2286) and (1291743_._4_._peg_._39 or 1291743_._4_._peg_._40) and 1291743_._4_._peg_._2287 and 1291743_._4_._peg_._250 and 1291743_._4_._peg_._874.
- 2 PPi + 2 H+ + Dehydrosqualene → 2 Farnesyldiphosphate in the cytosol. farnesyl-diphosphate:farnesyl-diphosphate farnesyltransferase (4,4'-diapophytoene forming) (EC 2.5.1.96), encoded by 1291743_._4_._peg_._2408.
- H2O + N-Methylhexanamide ⇌ Methanamine + Hexanoate in the cytosol. N-Methylhexanamide amidohydrolase (EC 3.5.1.39), encoded by 1291743_._4_._peg_._1334.
- CTP + 1,2-didodecanoyl-sn-glycerol 3-phosphate ⇌ PPi + H+ + CDP-1,2-didodecanoylglycerol in the cytosol. CDP-diacylglycerol synthetase (n-C12:0) (EC 2.7.7.41), encoded by 1291743_._4_._peg_._28 or 1291743_._4_._peg_._29.
- alpha-D-Hexose 1-phosphate ⇌ alpha-D-Hexose 6-phosphate in the cytosol. alpha-D-Hexose 1-phosphate 1,6-phosphomutase (EC 5.4.2.2), encoded by 1291743_._4_._peg_._1296.
- NAD + Formaldehyde + Mycothiol ⇌ NADH + H+ + S-Formylmycothiol in the cytosol. formaldehyde:NAD+ oxidoreductase (mycothiol-formylating) (EC 1.2.1.-, 1.2.1.66), encoded by 1291743_._4_._peg_._1522 or 1291743_._4_._peg_._1523.
- Acetyl-CoA + Maltose → CoA + Acetyl-maltose in the cytosol. Acetyl-CoA:maltose O-acetyltransferase (EC 2.3.1.79), encoded by 1291743_._4_._peg_._2043.
- H2O + Ala-Leu → L-Alanine + L-Leucine in the cytosol. aminopeptidase (EC 3.4.13.18), encoded by (1291743_._4_._peg_._1949 or 1291743_._4_._peg_._2054) or 1291743_._4_._peg_._298.
- 24 CDPglycerol + Diglucosyl-1,2 diisotetradecanoylglycerol ⇌ 24 CMP + 24 H+ + Isotetradecanoyllipoteichoic acid (n=24), linked, unsubstituted in the cytosol. isotetradecanoyl-lipoteichoic acid synthesis (n=24), linked, unsubstituted (EC 2.7.8.12), encoded by 1291743_._4_._peg_._167.
- 24 ATP + 24 D-Alanine + Isotetradecanoyllipoteichoic acid (n=24), linked, unsubstituted → 24 PPi + 24 AMP + 48 H+ + Isotetradecanoyllipoteichoic acid (n=24), linked, D-alanine substituted in the cytosol. isotetradecanoyl-lipoteichoic acid synthesis (n=24), unlinked, D-alanine substituted, encoded by 1291743_._4_._peg_._2645 or 1291743_._4_._peg_._2646.
- NAD + Secondary alcohol ⇌ NADH + H+ + Ketone in the cytosol. Secondary_alcohol:NAD+ oxidoreductase (EC 1.1.1.1), encoded by 1291743_._4_._peg_._1213 or 1291743_._4_._peg_._1214 or 1291743_._4_._peg_._2006 or 1291743_._4_._peg_._2462 or 1291743_._4_._peg_._2463 or 1291743_._4_._peg_._347.
- → Protein biosynthesis in the cytosol. Protein biosynthesis, encoded by (1291743_._4_._peg_._1353 or 1291743_._4_._peg_._1354) and (1291743_._4_._peg_._1442 or 1291743_._4_._peg_._1443 or 1291743_._4_._peg_._1444) and (1291743_._4_._peg_._1580 or 1291743_._4_._peg_._1581) and (1291743_._4_._peg_._1611 or 1291743_._4_._peg_._1612) and (1291743_._4_._peg_._1774 or 1291743_._4_._peg_._322) and (1291743_._4_._peg_._1781 or 1291743_._4_._peg_._1782) and (1291743_._4_._peg_._180 or 1291743_._4_._peg_._181) and (1291743_._4_._peg_._182 or 1291743_._4_._peg_._183) and (1291743_._4_._peg_._2129 or 1291743_._4_._peg_._2130) and (1291743_._4_._peg_._2131 or 1291743_._4_._peg_._2132) and (1291743_._4_._peg_._266 or 1291743_._4_._peg_._267) and (1291743_._4_._peg_._335 or 1291743_._4_._peg_._336) and (1291743_._4_._peg_._370 or 1291743_._4_._peg_._371) and (1291743_._4_._peg_._412 or 1291743_._4_._peg_._413) and (1291743_._4_._peg_._453 or 1291743_._4_._peg_._454 or 1291743_._4_._peg_._455) and (1291743_._4_._peg_._604 or 1291743_._4_._peg_._605) and (1291743_._4_._peg_._809 or 1291743_._4_._peg_._810) and (1291743_._4_._peg_._820 or 1291743_._4_._peg_._821) and 1291743_._4_._peg_._1241 and 1291743_._4_._peg_._1363 and 1291743_._4_._peg_._1413 and 1291743_._4_._peg_._1418 and 1291743_._4_._peg_._160 and 1291743_._4_._peg_._161 and 1291743_._4_._peg_._1627 and 1291743_._4_._peg_._1628 and 1291743_._4_._peg_._1630 and 1291743_._4_._peg_._1631 and 1291743_._4_._peg_._1632 and 1291743_._4_._peg_._1633 and 1291743_._4_._peg_._1634 and 1291743_._4_._peg_._1635 and 1291743_._4_._peg_._1636 and 1291743_._4_._peg_._1637 and 1291743_._4_._peg_._1638 and 1291743_._4_._peg_._1639 and 1291743_._4_._peg_._1640 and 1291743_._4_._peg_._1641 and 1291743_._4_._peg_._1642 and 1291743_._4_._peg_._1643 and 1291743_._4_._peg_._1644 and 1291743_._4_._peg_._1645 and 1291743_._4_._peg_._1646 and 1291743_._4_._peg_._1647 and 1291743_._4_._peg_._1648 and 1291743_._4_._peg_._1649 and 1291743_._4_._peg_._1654 and 1291743_._4_._peg_._1655 and 1291743_._4_._peg_._1658 and 1291743_._4_._peg_._172 and 1291743_._4_._peg_._1766 and 1291743_._4_._peg_._1767 and 1291743_._4_._peg_._1778 and 1291743_._4_._peg_._1779 and 1291743_._4_._peg_._20 and 1291743_._4_._peg_._2133 and 1291743_._4_._peg_._2150 and 1291743_._4_._peg_._2151 and 1291743_._4_._peg_._257 and 1291743_._4_._peg_._299 and 1291743_._4_._peg_._301 and 1291743_._4_._peg_._337 and 1291743_._4_._peg_._356 and 1291743_._4_._peg_._367 and 1291743_._4_._peg_._368 and 1291743_._4_._peg_._525 and 1291743_._4_._peg_._603 and 1291743_._4_._peg_._729 and 1291743_._4_._peg_._741 and 1291743_._4_._peg_._777 and 1291743_._4_._peg_._875 and 1291743_._4_._peg_._883 and 1291743_._4_._peg_._885 and 1291743_._4_._peg_._889.
- CTP + 1,2-dihexadec-9-enoyl-sn-glycerol 3-phosphate ⇌ PPi + H+ + CDP-1,2-dihexadec-9-enoylglycerol in the cytosol. CDP-diacylglycerol synthetase (n-C16:1) (EC 2.7.7.41), encoded by 1291743_._4_._peg_._28 or 1291743_._4_._peg_._29.
- CTP + 1,2-dianteisopentadecanoyl-sn-glycerol 3-phosphate ⇌ PPi + H+ + CDP-1,2-dianteisopentadecanoylglycerol in the cytosol. anteisopentadecanoyl-phosphatidate cytidylyltransferase (EC 2.7.7.41), encoded by 1291743_._4_._peg_._28 or 1291743_._4_._peg_._29.
- 5 H2O + Dextrin → 6 D-Glucose in the cytosol. Maltodextrin glucosidase (dextrin), encoded by 1291743_._4_._peg_._1314 or 1291743_._4_._peg_._1315.
- UDP-glucosamine ⇌ UDP-galactosamine in the cytosol. UDPglucosamine 4-epimerase (EC 5.1.3.16), encoded by 1291743_._4_._peg_._1190 or 1291743_._4_._peg_._1330.
- Citrate ⇌ Acetate + Oxaloacetate in the cytosol. citrate oxaloacetate-lyase (forming acetate from the pro-S carboxymethyl group of citrate) (EC 4.1.3.6), encoded by 1291743_._4_._peg_._2316 or (1291743_._4_._peg_._2314 or 1291743_._4_._peg_._2315) or 1291743_._4_._peg_._2317.
- ATP + Phycite ⇌ ADP + D-Erythritol 4-phosphate in the cytosol. ATP:erythritol 4-phosphotransferase (EC 2.7.1.27), encoded by 1291743_._4_._peg_._1425 or 1291743_._4_._peg_._1426 or 1291743_._4_._peg_._687 or 1291743_._4_._peg_._688.
- H2O + 5-Hydroxyisourate → CO2 + H+ + (R)-Allantoin in the cytosol. rxn04132, no gene assigned.
- 24 CDPglycerol + Diglucosyl-1,2 dianteisopentadecanoylglycerol ⇌ 24 CMP + 24 H+ + Anteisopentadecanoyllipoteichoic acid (n=24), linked, unsubstituted in the cytosol. anteisopentadecanoyl-lipoteichoic acid synthesis (n=24), linked, unsubstituted (EC 2.7.8.12), encoded by 1291743_._4_._peg_._167.
- 24 ATP + 24 D-Alanine + Anteisopentadecanoyllipoteichoic acid (n=24), linked, unsubstituted → 24 PPi + 24 AMP + 47 H+ + Anteisopentadecanoyllipoteichoic acid (n=24), linked, D-alanine substituted in the cytosol. anteisopentadecanoyl-lipoteichoic acid synthesis (n=24), unlinked, D-alanine substituted, encoded by 1291743_._4_._peg_._2645 or 1291743_._4_._peg_._2646.
- ATP + Protein histidine ⇌ ADP + H+ + Protein N-pros-phosphohistidine in the cytosol. ATP:protein-L-histidine N(pi)-phosphotransferase (EC 2.7.13.1), encoded by 1291743_._4_._peg_._1003 or 1291743_._4_._peg_._1004 or 1291743_._4_._peg_._1035 or 1291743_._4_._peg_._1036 or 1291743_._4_._peg_._1542.
- CTP + 1,2-dioctadec-11-enoyl-sn-glycerol 3-phosphate ⇌ PPi + H+ + CDP-1,2-dioctadec-11-enoylglycerol in the cytosol. CDP-diacylglycerol synthetase (n-C18:1) (EC 2.7.7.41), encoded by 1291743_._4_._peg_._28 or 1291743_._4_._peg_._29.
- CMP-N-acetylneuraminate + GM2 ⇌ CMP + H+ + GD2 in the cytosol. rxn06750 (EC 2.4.99.8), encoded by 1291743_._4_._peg_._287.
- CTP + 1,2-dihexadecanoyl-sn-glycerol 3-phosphate ⇌ PPi + H+ + CDP-1,2-dihexadecanoylglycerol in the cytosol. CDP-diacylglycerol synthetase (n-C16:0) (EC 2.7.7.41), encoded by 1291743_._4_._peg_._28 or 1291743_._4_._peg_._29.
- Protein serine ⇌ [Protein]-D-serine in the cytosol. [Protein]-L-serine epimerase (EC 5.1.1.16), encoded by 1291743_._4_._peg_._1567.
- ADP + ribose-5-phosphate ⇌ Phosphate + ADPribose in the cytosol. ADP:D-ribose-5-phosphate adenylyltransferase (EC 2.7.7.35), encoded by 1291743_._4_._peg_._1959.
- 24 CDPglycerol + Diglucosyl-1,2 diisopentadecanoylglycerol ⇌ 24 CMP + 24 H+ + Isopentadecanoyllipoteichoic acid (n=24), linked, unsubstituted in the cytosol. isopentadecanoyl-lipoteichoic acid synthesis (n=24), linked, unsubstituted (EC 2.7.8.12), encoded by 1291743_._4_._peg_._167.
- 24 ATP + 24 D-Alanine + Isopentadecanoyllipoteichoic acid (n=24), linked, unsubstituted → 24 PPi + 24 AMP + 48 H+ + Isopentadecanoyllipoteichoic acid (n=24), linked, D-alanine substituted in the cytosol. isopentadecanoyl-lipoteichoic acid synthesis (n=24), unlinked, D-alanine substituted, encoded by 1291743_._4_._peg_._2645 or 1291743_._4_._peg_._2646.
- CMP-N-acetylneuraminate + alpha-N-Acetylneuraminyl-2,3-beta-D-galactosyl-R ⇌ CMP + H+ + alpha-N-Acetylneuraminyl-2,8-alpha-N-acetylneuraminyl-2,3-beta-D- galactosyl-R in the cytosol. CMP-N-acetylneuraminate:alpha-N-acetylneuraminyl-2,3-beta-D-galactoside alpha-2,8-N-acetylneuraminyltransferase (EC 2.4.99.8), encoded by 1291743_._4_._peg_._287.
- 3-Lysolecithin ⇌ 2-Lysolecithin in the cytosol. Lysolecithin 2,3-acylmutase (EC 5.4.1.1), encoded by 1291743_._4_._peg_._2259 or 1291743_._4_._peg_._2260.
- CTP + 1,2-diisopentadecanoyl-sn-glycerol 3-phosphate ⇌ PPi + H+ + CDP-1,2-diisopentadecanoylglycerol in the cytosol. isopentadecanoyl-phosphatidate cytidylyltransferase (EC 2.7.7.41), encoded by 1291743_._4_._peg_._28 or 1291743_._4_._peg_._29.
- NAD + Dihydrolipoamide ⇌ NADH + H+ + Lipoamide in the cytosol. Dihydrolipoamide:NAD+ oxidoreductase (EC 1.8.1.4), encoded by (1291743_._4_._peg_._583 or 1291743_._4_._peg_._584) or (1291743_._4_._peg_._1922 or 1291743_._4_._peg_._1923).
- 2-Oxoglutarate + H+ + Lipoamide ⇌ CO2 + S-Succinyldihydrolipoamide in the cytosol. 2-oxoglutarate:[dihydrolipoyllysine-residue succinyltransferase]-lipoyllysine 2-oxidoreductase (decarboxylating, acceptor-succinylating) (EC 1.2.4.2), encoded by 1291743_._4_._peg_._2372.
- 24 CDPglycerol + Diglucosyl-1,2 dimyristoylglycerol ⇌ 24 CMP + 24 H+ + Myristoyllipoteichoic acid (n=24), linked, unsubstituted in the cytosol. myristoyl-lipoteichoic acid synthesis (n=24), linked, unsubstituted (EC 2.7.8.12), encoded by 1291743_._4_._peg_._167.
- 24 ATP + 24 D-Alanine + Myristoyllipoteichoic acid (n=24), linked, unsubstituted → 24 PPi + 24 AMP + 50 H+ + Myristoyllipoteichoic acid (n=24), linked, D-alanine substituted in the cytosol. myristoyl-lipoteichoic acid synthesis (n=24), unlinked, D-alanine substituted, encoded by 1291743_._4_._peg_._2645 or 1291743_._4_._peg_._2646.
- ATP + NH3 + Undecaprenyl-diphospho-N-acetylmuramoyl--N-acetylglucosamine-L-ala-D-glu-meso-2-6-diaminopimeloyl-D-ala-D-ala → ADP + Phosphate + H+ + Undecaprenyl-diphospho-N-acetylmuramoyl-(N-acetylglucosamine)-L-alanyl-D-glutaminyl-meso-2,6-diaminopimeloyl-D-alanyl-D-alanine in the cytosol. Undecaprenyl-diphospho-N-acetylmuramoyl-(N-acetylglucosamine)- (EC 6.3.1.2), encoded by 1291743_._4_._peg_._309 or 1291743_._4_._peg_._310 or 1291743_._4_._peg_._311.
- 45 CDPglycerol + N-Acetyl-beta-D-mannosaminyl-1,4-N-acetyl-D- glucosaminyldiphosphoundecaprenol ⇌ 45 CMP + 45 H+ + Prenol-45n teichoic acid in the cytosol. CDP-glycerol:poly(glycerophosphate) glycerophosphotransferase (EC 2.7.8.12), encoded by 1291743_._4_._peg_._164 and 1291743_._4_._peg_._167.
- 45 ATP + 45 D-Alanine + Prenol-45n teichoic acid → 45 PPi + 45 AMP + 90 H+ + Prenol-45n teichoic acid-alanine substituted in the cytosol. D-alanine-poly(phosphoribitol) ligase (EC 6.1.1.13), encoded by (1291743_._4_._peg_._2424 or 1291743_._4_._peg_._2425) and (1291743_._4_._peg_._2645 or 1291743_._4_._peg_._2646) and 1291743_._4_._peg_._2426.
- 45 UDP-glucose + Prenol-45n teichoic acid → 45 UDP + Prenol-45n teichoic acid-glucose substituted in the cytosol. Poly(glycerol-phosphate) alpha-glucosyltransferase (EC 2.4.1.52), no gene assigned.
- AMP + Triphosphate ⇌ ADP + PPi in the cytosol. adenylate kinase (Inorganic triphosphate), encoded by 1291743_._4_._peg_._1651.
- H2O + 5-Hydroxyisourate → CO2 + H+ + Allantoin in the cytosol. rxn04133, no gene assigned.
- 24 CDPglycerol + Diglucosyl-1,2 dipalmitoylglycerol ⇌ 24 CMP + 24 H+ + Palmitoyllipoteichoic acid (n=24), linked, unsubstituted in the cytosol. palmitoyl-lipoteichoic acid synthesis (n=24), linked, unsubstituted (EC 2.7.8.12), encoded by 1291743_._4_._peg_._167.
- 24 ATP + 24 D-Alanine + Palmitoyllipoteichoic acid (n=24), linked, unsubstituted → 24 PPi + 24 AMP + 48 H+ + Palmitoyllipoteichoic acid (n=24), linked, D-alanine substituted in the cytosol. palmitoyl-lipoteichoic acid synthesis (n=24), unlinked, D-alanine substituted, encoded by 1291743_._4_._peg_._2645 or 1291743_._4_._peg_._2646.
- H2O2 + trdrd → 2 H2O + trdox in the cytosol. hydrogen peroxide reductase (thioredoxin) (EC 1.11.1.-), encoded by Thioredoxin or Thioredoxin.
- CMP-N-acetylneuraminate + GM1 ⇌ CMP + H+ + GD1b in the cytosol. rxn06759 (EC 2.4.99.8), encoded by 1291743_._4_._peg_._287.
- CTP + 1,2-ditetradecanoyl-sn-glycerol 3-phosphate ⇌ PPi + H+ + CDP-1,2-ditetradecanoylglycerol in the cytosol. CDP-diacylglycerol synthetase (n-C14:0) (EC 2.7.7.41), encoded by 1291743_._4_._peg_._28 or 1291743_._4_._peg_._29.
- Isopentenyldiphosphate + all-trans-Hexaprenyl diphosphate → PPi + H+ + all-trans-Heptaprenyl diphosphate in the cytosol. trans-hexaprenyltranstransferase (EC 2.5.1.-, 2.5.1.30), no gene assigned.
- Isopentenyldiphosphate + all-trans-Heptaprenyl diphosphate → PPi + H+ + Farnesylfarnesylgeraniol in the cytosol. rxn12008 (EC 2.5.1.-), no gene assigned.
- H2O + Adenosine 3-5-bisphosphate → Phosphate + AMP in the cytosol. Adenosine 3',5'-bisphosphate 3'-phosphohydrolase (EC 3.1.3.7), no gene assigned.
- H+ + Glycerophosphoethanolamine + ocdca → H2O + 2-Acyl-sn-glycero-3-phosphoethanolamine (n-C18:0) in the cytosol. Lysophospholipase L2 (2-acylglycerophosphoethanolamine, n-C18:0) (EC 3.1.1.5), no gene assigned.
- H+ + ocdca + 2-Acyl-sn-glycero-3-phosphoethanolamine (n-C18:0) → H2O + phosphatidylethanolamine dioctadecanoyl in the cytosol. Phospholipase A1 (phosphatidylethanolamine, n-C18:0) (periplasm) (EC 3.1.1.32), no gene assigned.
- H2O + 30 UDP-glucose + 30 UDP-N-acetyl-D-galactosamine → 30 UDP + 30 H+ + 30 UMP + tcam in the cytosol. TECA4S, no gene assigned.
- H+ + ocdca + Glycerophosphoglycerol → H2O + 1-Acyl-sn-glycero-3-phosphoglycerol octadecanoyl in the cytosol. Lysophospholipase L1 (2-acylglycerophosphoglycerol, n-C18:0) (periplasm) (EC 3.1.1.5), no gene assigned.
- H+ + ocdca + 1-Acyl-sn-glycero-3-phosphoglycerol octadecanoyl → H2O + Phosphatidylglycerol dioctadecanoyl in the cytosol. Phospholipase A2 (phosphatidylglycerol, n-C18:0) (periplasm) (EC 3.1.1.4), no gene assigned.
- 2 Phosphatidylglycerol dioctadecanoyl → Glycerol + Stearoylcardiolipin (B. subtilis) in the cytosol. stearoyl-cardiolipin synthase, no gene assigned.
- O2 + 2 2-Octaprenylphenol → 2 2-Octaprenyl-6-hydroxyphenol in the cytosol. 2-octaprenylphenol hydroxylase, no gene assigned.
- O2 + 2-Octaprenyl-6-methoxyphenol → H2O + 2-Octaprenyl-6-methoxy-1,4-benzoquinone in the cytosol. 2-octaprenyl-6-methoxyphenol hydroxylase, no gene assigned.
- L-Lactate + Menaquinone 8 → Pyruvate + Menaquinol 8 in the cytosol. L-Lactate dehydrogenase (menaquinone) (EC 1.1.2.3), encoded by 1291743_._4_._peg_._2329 or 1291743_._4_._peg_._699 or 1291743_._4_._peg_._799 or 1291743_._4_._peg_._957.
- Malonyl-acyl-carrierprotein- + 4-methyl-hexanoyl-ACP → CO2 + ACP + 6-methyl-3-oxo-octanoyl-ACP in the cytosol. 4-methyl-hexanoyl-ACP:malonyl-[acyl-carrier-protein] C-acyltransferase (decarboxylating) (EC 2.3.1.0), no gene assigned.
- Isovaleryl-CoA + ACP → CoA + H+ + isovaleryl-ACP in the cytosol. 3-methylbutanoyl-CoA:[acyl-carrier-protein] transferase (EC 2.3.1.0), no gene assigned.
- Malonyl-acyl-carrierprotein- + isovaleryl-ACP → CO2 + ACP + 5-methyl-3-oxo-hexanoyl-ACP in the cytosol. 3-methylbutanoyl-ACP:malonyl-[acyl-carrier-protein] C-acyltransferase (decarboxylating) (EC 2.3.1.0), no gene assigned.
- 2-Methylbutyryl-CoA + ACP → CoA + H+ + 2-methylbutyryl-ACP in the cytosol. 2-methylbutanoyl-CoA:[acyl-carrier-protein] transferase (EC 2.3.1.0), no gene assigned.
- Malonyl-acyl-carrierprotein- + 2-methylbutyryl-ACP → CO2 + ACP + 4-methyl-3-oxo-hexanoyl-ACP in the cytosol. 4-methyl-3-oxo-hexanoyl-ACP:malonyl-[acyl-carrier-protein] C-acyltransferase (decarboxylating) (EC 2.3.1.0), no gene assigned.
- 8 H2O + 16 NADP + 7 CO2 + 7 ACP + Octadecanoyl-ACP → 16 NADPH + 15 H+ + Acetoacetyl-ACP + 7 Malonyl-acyl-carrierprotein- in the cytosol. Fatty acid biosynthesis (n-C18:0), no gene assigned.
- Malonyl-acyl-carrierprotein- + 13-methyl-tetra-decanoyl-ACP → CO2 + ACP + 15-methyl-3-oxo-hexa-decanoyl-ACP in the cytosol. 13-methyl-tetra-decanoyl-ACP:malonyl-[acyl-carrier-protein] C-acyltransferase (decarboxylating) (EC 2.3.1.0), no gene assigned.
- NADPH + H+ + 15-methyl-3-oxo-hexa-decanoyl-ACP → NADP + 15-methyl-3-hydroxy-hexa-decanoyl-ACP in the cytosol. 15-methyl-3-oxo-hexa-decanoyl-ACP:NADP+ oxidoreductase (EC 1.1.1.0), no gene assigned.
- 15-methyl-3-hydroxy-hexa-decanoyl-ACP → H2O + 15-methyl-trans-hexa-dec-2-enoyl-ACP in the cytosol. 15-methyl-3-hydroxy-hexa-decanoyl-ACP hydro-lyase (EC 4.2.1.0), no gene assigned.
- NADPH + H+ + 15-methyl-trans-hexa-dec-2-enoyl-ACP → NADP + 15-methyl-hexa-decanoyl-ACP in the cytosol. 15-methyl-trans-hexa-dec-2-enoyl-ACP:NADP+ oxidoreductase (A-specific) (EC 1.3.1.0), no gene assigned.
- CoA + 2 H+ + 15-methyl-hexa-decanoyl-ACP → fa11coa + ACP in the cytosol. 15-methyl-hexa-decanoyl-ACP:[acyl-carrier-protein] transferase (EC 2.3.1.0), no gene assigned.
- Malonyl-acyl-carrierprotein- + 9-methyl-decanoyl-ACP → CO2 + ACP + 11-methyl-3-oxo-dodecanoyl-ACP in the cytosol. 9-methyl-decanoyl-ACP:malonyl-[acyl-carrier-protein] C-acyltransferase (decarboxylating) (EC 2.3.1.0), no gene assigned.
- NADPH + H+ + 11-methyl-3-oxo-dodecanoyl-ACP → NADP + 11-methyl-3-hydroxy-dodecanoyl-ACP in the cytosol. 11-methyl-3-oxo-dodecanoyl-ACP:NADP+ oxidoreductase (EC 1.1.1.0), no gene assigned.
- 11-methyl-3-hydroxy-dodecanoyl-ACP → H2O + 11-methyl-trans-dodec-2-enoyl-ACP in the cytosol. 11-methyl-3-hydroxy-dodecanoyl-ACP hydro-lyase (EC 4.2.1.0), no gene assigned.
- NADPH + H+ + 11-methyl-trans-dodec-2-enoyl-ACP → NADP + 11-methyl-dodecanoyl-ACP in the cytosol. 11-methyl-trans-dodec-2-enoyl-ACP:NADP+ oxidoreductase (A-specific) (EC 1.3.1.0), no gene assigned.
- Malonyl-acyl-carrierprotein- + 11-methyl-dodecanoyl-ACP → CO2 + ACP + 13-methyl-3-oxo-tetra-decanoyl-ACP in the cytosol. 11-methyl-dodecanoyl-ACP:malonyl-[acyl-carrier-protein] C-acyltransferase (decarboxylating) (EC 2.3.1.0), no gene assigned.
- NADPH + H+ + 13-methyl-3-oxo-tetra-decanoyl-ACP → NADP + 13-methyl-3-hydroxy-tetra-decanoyl-ACP in the cytosol. 13-methyl-3-oxo-tetra-decanoyl-ACP:NADP+ oxidoreductase (EC 1.1.1.0), no gene assigned.
- 13-methyl-3-hydroxy-tetra-decanoyl-ACP → H2O + 13-methyl-trans-tetra-dec-2-enoyl-ACP in the cytosol. 13-methyl-3-hydroxy-tetra-decanoyl-ACP hydro-lyase (EC 4.2.1.0), no gene assigned.
- NADPH + H+ + 13-methyl-trans-tetra-dec-2-enoyl-ACP → NADP + 13-methyl-tetra-decanoyl-ACP in the cytosol. 13-methyl-trans-tetra-dec-2-enoyl-ACP:NADP+ oxidoreductase (A-specific) (EC 1.3.1.0), no gene assigned.
- Malonyl-acyl-carrierprotein- + 6-methyl-octanoyl-ACP → CO2 + ACP + 8-methyl-3-oxo-decanoyl-ACP in the cytosol. 6-methyl-octanoyl-ACP:malonyl-[acyl-carrier-protein] C-acyltransferase (decarboxylating) (EC 2.3.1.0), no gene assigned.
- NADPH + H+ + 8-methyl-3-oxo-decanoyl-ACP → NADP + 8-methyl-3-hydroxy-decanoyl-ACP in the cytosol. 8-methyl-3-oxo-decanoyl-ACP:NADP+ oxidoreductase (EC 1.1.1.0), no gene assigned.
- 8-methyl-3-hydroxy-decanoyl-ACP → H2O + 8-methyl-trans-dec-2-enoyl-ACP in the cytosol. 8-methyl-3-hydroxy-decanoyl-ACP hydro-lyase (EC 4.2.1.0), no gene assigned.
- NADPH + H+ + 8-methyl-trans-dec-2-enoyl-ACP → NADP + 8-methyl-decanoyl-ACP in the cytosol. 8-methyl-trans-dec-2-enoyl-ACP:NADP+ oxidoreductase (A-specific) (EC 1.3.1.0), no gene assigned.
- Malonyl-acyl-carrierprotein- + 8-methyl-decanoyl-ACP → CO2 + ACP + 10-methyl-3-oxo-dodecanoyl-ACP in the cytosol. 8-methyl-decanoyl-ACP:malonyl-[acyl-carrier-protein] C-acyltransferase (decarboxylating) (EC 2.3.1.0), no gene assigned.
- NADPH + H+ + 10-methyl-3-oxo-dodecanoyl-ACP → NADP + 10-methyl-3-hydroxy-dodecanoyl-ACP in the cytosol. 10-methyl-3-oxo-dodecanoyl-ACP:NADP+ oxidoreductase (EC 1.1.1.0), no gene assigned.
- 10-methyl-3-hydroxy-dodecanoyl-ACP → H2O + 10-methyl-trans-dodec-2-enoyl-ACP in the cytosol. 10-methyl-3-hydroxy-dodecanoyl-ACP hydro-lyase (EC 4.2.1.0), no gene assigned.
- NADPH + H+ + 10-methyl-trans-dodec-2-enoyl-ACP → NADP + 10-methyl-dodecanoyl-ACP in the cytosol. 10-methyl-trans-dodec-2-enoyl-ACP:NADP+ oxidoreductase (A-specific) (EC 1.3.1.0), no gene assigned.
- Malonyl-acyl-carrierprotein- + 10-methyl-dodecanoyl-ACP → CO2 + ACP + 12-methyl-3-oxo-tetra-decanoyl-ACP in the cytosol. 10-methyl-dodecanoyl-ACP:malonyl-[acyl-carrier-protein] C-acyltransferase (decarboxylating) (EC 2.3.1.0), no gene assigned.
- NADPH + H+ + 12-methyl-3-oxo-tetra-decanoyl-ACP → NADP + 12-methyl-3-hydroxy-tetra-decanoyl-ACP in the cytosol. 12-methyl-3-oxo-tetra-decanoyl-ACP:NADP+ oxidoreductase (EC 1.1.1.0), no gene assigned.
- 12-methyl-3-hydroxy-tetra-decanoyl-ACP → H2O + 12-methyl-trans-tetra-dec-2-enoyl-ACP in the cytosol. 12-methyl-3-hydroxy-tetra-decanoyl-ACP hydro-lyase (EC 4.2.1.0), no gene assigned.
- NADPH + H+ + 12-methyl-trans-tetra-dec-2-enoyl-ACP → NADP + 12-methyl-tetra-decanoyl-ACP in the cytosol. 12-methyl-trans-tetra-dec-2-enoyl-ACP:NADP+ oxidoreductase (A-specific) (EC 1.3.1.0), no gene assigned.
- Malonyl-acyl-carrierprotein- + 12-methyl-tetra-decanoyl-ACP → CO2 + ACP + 14-methyl-3-oxo-hexa-decanoyl-ACP in the cytosol. 12-methyl-tetra-decanoyl-ACP:malonyl-[acyl-carrier-protein] C-acyltransferase (decarboxylating) (EC 2.3.1.0), no gene assigned.
- NADPH + H+ + 14-methyl-3-oxo-hexa-decanoyl-ACP → NADP + 14-methyl-3-hydroxy-hexa-decanoyl-ACP in the cytosol. 14-methyl-3-oxo-hexa-decanoyl-ACP:NADP+ oxidoreductase (EC 1.1.1.0), no gene assigned.
- 14-methyl-3-hydroxy-hexa-decanoyl-ACP → H2O + 14-methyl-trans-hexa-dec-2-enoyl-ACP in the cytosol. 14-methyl-3-hydroxy-hexa-decanoyl-ACP hydro-lyase (EC 4.2.1.0), no gene assigned.
- NADPH + H+ + 14-methyl-trans-hexa-dec-2-enoyl-ACP → NADP + 14-methyl-hexa-decanoyl-ACP in the cytosol. 14-methyl-trans-hexa-dec-2-enoyl-ACP:NADP+ oxidoreductase (A-specific) (EC 1.3.1.0), no gene assigned.
- CoA + 2 H+ + 14-methyl-hexa-decanoyl-ACP → fa12coa + ACP in the cytosol. 14-methyl-hexa-decanoyl-ACP:[acyl-carrier-protein] transferase (EC 2.3.1.0), no gene assigned.
- Malonyl-acyl-carrierprotein- + 5-methyl-hexanoyl-ACP → CO2 + ACP + 7-methyl-3-oxo-octanoyl-ACP in the cytosol. 5-methyl-hexanoyl-ACP:malonyl-[acyl-carrier-protein] C-acyltransferase (decarboxylating) (EC 2.3.1.0), no gene assigned.
- NADPH + H+ + 7-methyl-3-oxo-octanoyl-ACP → NADP + 7-methyl-3-hydroxy-octanoyl-ACP in the cytosol. 7-methyl-3-oxo-octanoyl-ACP:NADP+ oxidoreductase (EC 1.1.1.0), no gene assigned.
- 7-methyl-3-hydroxy-octanoyl-ACP → H2O + 7-methyl-trans-oct-2-enoyl-ACP in the cytosol. 7-methyl-3-hydroxy-octanoyl-ACP hydro-lyase (EC 4.2.1.0), no gene assigned.
- NADPH + H+ + 7-methyl-trans-oct-2-enoyl-ACP → NADP + 7-methyl-octanoyl-ACP in the cytosol. 7-methyl-trans-oct-2-enoyl-ACP:NADP+ oxidoreductase (A-specific) (EC 1.3.1.0), no gene assigned.
- Malonyl-acyl-carrierprotein- + 7-methyl-octanoyl-ACP → CO2 + ACP + 9-methyl-3-oxo-decanoyl-ACP in the cytosol. 7-methyl-octanoyl-ACP:malonyl-[acyl-carrier-protein] C-acyltransferase (decarboxylating) (EC 2.3.1.0), no gene assigned.
- NADPH + H+ + 9-methyl-3-oxo-decanoyl-ACP → NADP + 9-methyl-3-hydroxy-decanoyl-ACP in the cytosol. 9-methyl-3-oxo-decanoyl-ACP:NADP+ oxidoreductase (EC 1.1.1.0), no gene assigned.
- 9-methyl-3-hydroxy-decanoyl-ACP → H2O + 9-methyl-trans-dec-2-enoyl-ACP in the cytosol. 9-methyl-3-hydroxy-decanoyl-ACP hydro-lyase (EC 4.2.1.0), no gene assigned.
- NADPH + H+ + 9-methyl-trans-dec-2-enoyl-ACP → NADP + 9-methyl-decanoyl-ACP in the cytosol. 9-methyl-trans-dec-2-enoyl-ACP:NADP+ oxidoreductase (A-specific) (EC 1.3.1.0), no gene assigned.
- NADPH + H+ + 4-methyl-3-oxo-hexanoyl-ACP → NADP + 4-methyl-3-hydroxy-hexanoyl-ACP in the cytosol. 4-methyl-3-oxo-hexanoyl-ACP:NADP+ oxidoreductase (EC 1.1.1.0), no gene assigned.
- 4-methyl-3-hydroxy-hexanoyl-ACP → H2O + 4-methyl-trans-hex-2-enoyl-ACP in the cytosol. 4-methyl-3-hydroxy-hexanoyl-ACP hydro-lyase (EC 4.2.1.0), no gene assigned.
- NADPH + H+ + 4-methyl-trans-hex-2-enoyl-ACP → NADP + 4-methyl-hexanoyl-ACP in the cytosol. 4-methyl-trans-hex-2-enoyl-ACP:NADP+ oxidoreductase (A-specific) (EC 1.3.1.0), no gene assigned.
- NADPH + H+ + 5-methyl-3-oxo-hexanoyl-ACP → NADP + 5-methyl-3-hydroxy-hexanoyl-ACP in the cytosol. 5-methyl-3-oxo-hexanoyl-ACP:NADP+ oxidoreductase (EC 1.1.1.0), no gene assigned.
- 5-methyl-3-hydroxy-hexanoyl-ACP → H2O + 5-methyl-trans-hex-2-enoyl-ACP in the cytosol. 5-methyl-3-hydroxy-hexanoyl-ACP hydro-lyase (EC 4.2.1.0), no gene assigned.
- NADPH + H+ + 5-methyl-trans-hex-2-enoyl-ACP → NADP + 5-methyl-hexanoyl-ACP in the cytosol. 5-methyl-trans-hex-2-enoyl-ACP:NADP+ oxidoreductase (A-specific) (EC 1.3.1.0), no gene assigned.
- NADPH + H+ + 6-methyl-3-oxo-octanoyl-ACP → NADP + 6-methyl-3-hydroxy-octanoyl-ACP in the cytosol. 6-methyl-3-oxo-octanoyl-ACP:NADP+ oxidoreductase (EC 1.1.1.0), no gene assigned.
- 6-methyl-3-hydroxy-octanoyl-ACP → H2O + 6-methyl-trans-oct-2-enoyl-ACP in the cytosol. 6-methyl-3-hydroxy-octanoyl-ACP hydro-lyase (EC 4.2.1.0), no gene assigned.
- NADPH + H+ + 6-methyl-trans-oct-2-enoyl-ACP → NADP + 6-methyl-octanoyl-ACP in the cytosol. 6-methyl-trans-oct-2-enoyl-ACP:NADP+ oxidoreductase (A-specific) (EC 1.3.1.0), no gene assigned.
- S-Adenosyl-L-methionine + 2-Demethylmenaquinone 8 → S-Adenosyl-homocysteine + H+ + Menaquinone 8 in the cytosol. S-adenosylmethione:2-demethylmenaquinone methyltransferase, no gene assigned.
- S-Adenosyl-homocysteine + H+ + Menaquinone 7 → S-Adenosyl-L-methionine + 2dmmq7 in the cytosol. S-adenosylmethione:2-demthylmenaquinone methyltransferase (menaquinone 7), no gene assigned.
- NADH + CO2 + PPi + H+ + 2dmmq7 → NAD + 1-4-Dihydroxy-2-naphthoate + all-trans-Heptaprenyl diphosphate in the cytosol. 1,4-dihydroxy-2-naphthoate octaprenyltransferase, no gene assigned.